A KEGG organism pathway
Organism: Synechococcus sp. CC9902 (Prokaryotes > Bacteria > Cyanobacteriota > Synechococcus)
Projected from a reference pathway through KEGG orthologs, so not all of it need apply to this organism.

[Genes]
Syncc9902_2083: possible alpha mannosidase [K01191; EC 3.2.1.24]
Syncc9902_1489: conserved hypothetical protein [K17108; EC 3.2.1.45]

Name of this pathway: Other glycan degradation - Synechococcus sp. CC9902
KEGG pathway sye00511
Class: Metabolism > Glycan biosynthesis and metabolism
